Path2Models BMID000000141539: Isoquinoline alkaloid biosynthesis
Organism: Desulfurococcus kamchatkensis (strain 1221n / DSM 18924)
4 reactions and 2 genes.
The model assigns no subsystems; reactions are grouped by the KEGG pathway of their KEGG reaction, so a group may be only a fragment of its pathway. Arrows are two-way because the pipeline did not curate directions.

- H(+) + L-dopa zwitterion <=> CO(2) + dopamine in the intracellular. 3,4-Dihydroxy-L-phenylalanine carboxy-lyase (EC 4.1.1.25, 4.1.1.28), encoded by DKAM_RS00105 [DKAM_0021]. KEGG R02080.
- H(+) + L-tyrosine zwitterion <=> CO(2) + tyramine in the intracellular. L-tyrosine carboxy-lyase (tyramine-forming) (EC 4.1.1.25, 4.1.1.28), encoded by DKAM_RS00105 [DKAM_0021]. KEGG R00736.
- 2-oxoglutarate + L-tyrosine zwitterion <=> 3-(4-hydroxyphenyl)pyruvate + L-glutamate in the intracellular. L-tyrosine:2-oxoglutarate aminotransferase (EC 2.6.1.1, 2.6.1.5, 2.6.1.57, 2.6.1.9), encoded by DKAM_RS02245 [DKAM_0468]. KEGG R00734.
- H(+) + H2O + dioxygen + L-tyrosine zwitterion <=> H(+) + NH4(+) + 3-(4-hydroxyphenyl)pyruvate + hydrogen peroxide in the intracellular. L-Tyrosine:oxygen oxidoreductase (deaminating) (EC 1.4.3.2), encoded by DKAM_RS02245 [DKAM_0468]. KEGG R00729.